2702.439 (emmamglass/bacterialvaginosis_interactions): Lysine biosynthesis
Organism: Gardnerella vaginalis
3 reactions and 6 genes.
The model file names no subsystems; reactions are grouped by the subsystem or pathway that their identifiers have in BiGG, VMH, KEGG or MetaCyc, so a group may be only a fragment of its pathway.
Gene identifiers with a prefix, such as smur:BWP33_05770, appear to be sequence matches in KEGG and can belong to other species.

1. Udp-N-Acetylmuramoyl-L-Alanyl-D-Glutamate:(L)-Meso-2,6-Diaminoheptanedioate Gamma-Ligase (Adp-Forming), EC 6.3.2.13
   meso-2,6-Diaminopimelate + ATP + UDP-N-acetylmuramoyl-L-alanyl-D-glutamate → UDP-N-acetylmuramoyl-L-alanyl-D-gamma-glutamyl-meso-2-6-diaminopimelate + ADP + Phosphate + H+  (cytosol)
   Genes: smur:BWP33_05770 or sanw:G7063_06460 or bad:BAD_1085

2. UDP-N-acetylmuramoyl-L-alanyl-D-glutamyl-meso-2,6-diaminopimeloyl-D-alanyl-D-alanine synthetase, EC 6.3.2.10, 6.3.2.15
   Ala-Ala + ATP + UDP-N-acetylmuramoyl-L-alanyl-D-gamma-glutamyl-meso-2-6-diaminopimelate ⇌ ADP + Phosphate + H+ + UDP-N-acetylmuramoyl-L-alanyl-D-glutamyl-6-carboxy-L-lysyl-D-alanyl- D-alanine  (cytosol)
   Genes: gvh:HMPREF9231_1087 or slac:SKTS_14590

3. N-Succinyl-LL-2,6-diaminoheptanedioate amidohydrolase, EC 3.5.1.18
   N-Succinyl-L-2,6-diaminopimelate + H2O ⇌ LL-2,6-Diaminopimelate + Succinate  (cytosol)
   Genes: sgo:SGO_0459